One subsystem of BF (cumbof/muODE), a genome-scale metabolic model of an organism or community that the file does not name: 3 reactions and 5 genes.

reaction | equation | compartment | EC | gene rule | PMID
Acetyl-CoA:glycine C-acetyltransferase | Acetyl-CoA + Glycine <-> CoA + 2-Amino-acetoacetate | cytosol | 2.3.1.29 | CR626927_1_1518 or CR626927_1_1938 or CR626927_1_2388 or CR626927_1_2797 | -
Acetyl-CoA:glycine C-acetyltransferase | Acetyl-CoA + Glycine <-> CoA + L-2-Amino-acetoacetate | cytosol | 2.3.1.29 | CR626927_1_1518 or CR626927_1_1938 or CR626927_1_2388 or CR626927_1_2797 | -
L-Threonine:NAD+ oxidoreductase | NAD + L-Threonine -> H+ + NADH + L-2-Amino-acetoacetate | cytosol | 1.1.1.103 | CR626927_1_203 | -

Subsystem: L-threonine degradation II